C5-Branched dibasic acid metabolism in Blattabacterium sp. (Blatta orientalis) str. Tarazona
Subsystem of Path2Models BMID000000142541, a genome-scale metabolic model of Blattabacterium sp. (Blatta orientalis) str. Tarazona. It holds 5 reactions and 7 genes.
The model assigns no subsystems; reactions are grouped by the KEGG pathway of their KEGG reaction, so a group may be only a fragment of its pathway. Arrows are two-way because the pipeline did not curate directions.

reaction | equation | compartment | EC | gene rule | PMID
R03898 | H2O + citraconate(2-) <-> D-erythro-3-methylmalate(2-) | intracellular | 4.2.1.35 | BLBBOR_070 or BLBBOR_071 | -
(2R,3S)-3-methylmalate:NAD+ oxidoreductase | NADH(2-) + CO(2) + 2-oxobutanoate <-> D-erythro-3-methylmalate(2-) + NAD(+) | intracellular | 1.1.1.85, 1.1.1.n5 | BLBBOR_072 | -
(R)-2-Methylmalate hydro-lyase | H2O + citraconate(2-) <-> D-citramalate(2-) | intracellular | 4.2.1.35 | BLBBOR_070 or BLBBOR_071 | -
pyruvate:pyruvate acetaldehydetransferase (decarboxylating) | H(+) + 2 pyruvate <-> CO(2) + 2-acetyllactate | intracellular | 2.2.1.6, 4.1.3.18 | BLBBOR_551 or BLBBOR_552 | -
Itaconate:CoA ligase (ADP-forming) | CoA + itaconate(2-) + ATP <-> itaconyl-CoA(5-) + ADP + phosphate | intracellular | 6.2.1.5 | BLBBOR_041 or BLBBOR_587 | -